AGORA2 Lactobacillus crispatus JV V01: Cell wall biosynthesis
Organism: Lactobacillus crispatus JV V01
68 reactions and 31 genes.
Reactions are grouped by the subsystem they have in other AGORA2 strains.

reaction | equation | compartment | EC | gene rule | PMID
CDPEAS: R07384 | CMP + 2 H+ + Plasmenylethanolamine <-> 1-Alkenyl-2-acylglycerol + CDP-ethanolamine(1-) | cytoplasm | - | WP_005718838.1 or HMPREF0506_RS02515 | -
CDPGLYCGPT: CDP-glycerol polyglycerophosphate glycerophosphotransferase | N-Acetyl-beta-D-mannosaminyl-1,4-N-acetyl-D- glucosaminyldiphosphoundecaprenol + 45 CDPglycerol <-> 45 CMP + 45 H+ + Prenol-45n teichoic acid | cytoplasm | - | unknown gene and HMPREF0506_RS09465 | -
ALAPGPL: D-alanine-polyphosphoribitol ligase | 45 D-alanine + 45 ATP + Prenol-45n teichoic acid -> 45 AMP + 45 H2O + 45 Diphosphate + Prenol-45n teichoic acid-alanine substituted | cytoplasm | - | HMPREF0506_RS06065 and HMPREF0506_RS06055 and HMPREF0506_RS06050 and (WP_005719981.1 or HMPREF0506_RS06060) | -
TECAAE: Teichoic acid D-alanine substituted export | Peptidoglycan polymer (n-1 subunits) + Prenol-45n teichoic acid-alanine substituted <-> glycerol teichoic acid (n=45), linked, D-ala substituted + Undecaprenyl phosphate | cytoplasm | - | - | -
ACGAMT: UDP-N-acetylglucosamine:undecaprenylphosphate N-acetylglucosamine -1-phosphate transferase | UDP-N-acetyl-alpha-D-glucosamine(2-) + Undecaprenyl phosphate -> UMP + Undecaprenyl diphospho N-acetyl-glucosamine | cytoplasm | 2.7.8.33 | HMPREF0506_RS01835 | -
TECA4S: Minor teichoic acid synthesis (n=30) | H2O + 30 UDP-N-acetyl-D-galactosamine(2-) + 30 UDPglucose <-> minor teichoic acid (acetylgalactosamine glucose phosphate, n=30) + 30 UDP + 30 UMP | cytoplasm | - | - | -
PAPPT2: phospho-N-acetylmuramoyl-pentapeptide-transferase (gamma-glutamate) | UDP-N-acetylmuramoyl-L-alanyl-gamma-D-glutamyl-L-lysyl-D-alanyl-D-alanine + Undecaprenyl phosphate -> Undecaprenyl-diphospho-N-acetylmuramoyl-L-alanyl-gamma-D-glutamyl-L-lysyl-D-alanyl-D-alanine + UMP | cytoplasm | 2.7.8.13 | WP_005718838.1 or HMPREF0506_RS02515 | -
UAGPT2: UDP-N-acetylglucosamine-N-acetylmuramyl-(pentapeptide)pyrophosphoryl-undecaprenol N-acetylglucosamine transferase | Undecaprenyl-diphospho-N-acetylmuramoyl-L-alanyl-gamma-D-glutamyl-L-lysyl-D-alanyl-D-alanine + UDP-N-acetyl-alpha-D-glucosamine(2-) -> H+ + Undecaprenyl-diphospho-N-acetylmuramoyl-(N-acetylglucosamine)-L-alanyl-gamma-D-glutamyl-L-lysyl-D-alanyl-D-alanine + UDP | cytoplasm | 2.4.1.227 | WP_005718840.1 or HMPREF0506_RS02525 | -
GLNSP2: glutamine synthetase (uaaGgla) | ATP + Ammonium + Undecaprenyl-diphospho-N-acetylmuramoyl-(N-acetylglucosamine)-L-alanyl-gamma-D-glutamyl-L-lysyl-D-alanyl-D-alanine -> ADP + H+ + phosphate + Undecaprenyl-diphospho-N-acetylmuramoyl-(N-acetylglucosamine)-L-alanyl-D-isoglutaminyl-L-lysyl-D-alanyl-D-alanine | cytoplasm | 6.3.1.2 | HMPREF0506_RS05500 | -
PAPPT3: phospho-N-acetylmuramoyl-pentapeptide-transferase (meso-2,6-diaminopimelate) | Undecaprenyl phosphate + UDP-N-acetylmuramoyl-L-alanyl-D-glutamyl-meso-2,6-diaminopimeloyl-D-alanyl-D-alanine -> Undecaprenyl-diphospho-N-acetylmuramoyl-L-alanyl-D-glutamyl-meso-2,6-diaminopimeloyl-D-alanyl-D-alanine + UMP | cytoplasm | 2.7.8.13 | HMPREF0506_RS02515 or WP_005718838.1 | -
UAGPT3: UDP-N-acetylglucosamine-N-acetylmuramyl-(pentapeptide)pyrophosphoryl-undecaprenol N-acetylglucosamine transferase | UDP-N-acetyl-alpha-D-glucosamine(2-) + Undecaprenyl-diphospho-N-acetylmuramoyl-L-alanyl-D-glutamyl-meso-2,6-diaminopimeloyl-D-alanyl-D-alanine -> H+ + Undecaprenyl-diphospho-N-acetylmuramoyl-(N-acetylglucosamine)-L-ala-D-glu-meso-2,6-diaminopimeloyl-D-ala-D-ala + UDP | cytoplasm | 2.4.1.227 | WP_005718840.1 or HMPREF0506_RS02525 | -
GLNSP3: glutamine synthetase (uaagmda) | ATP + Ammonium + Undecaprenyl-diphospho-N-acetylmuramoyl-(N-acetylglucosamine)-L-ala-D-glu-meso-2,6-diaminopimeloyl-D-ala-D-ala -> ADP + H+ + phosphate + Undecaprenyl-diphospho-N-acetylmuramoyl-(N-acetylglucosamine)-L-alanyl-D-glutaminyl-meso-2,6-diaminopimeloyl-D-alanyl-D-alanine | cytoplasm | 6.3.1.2 | HMPREF0506_RS05500 | -
PEPGLY: Peptidoglycan subunit synthesis | Peptidoglycan polymer (n-1 subunits) + H+ + Undecaprenyl-diphospho-N-acetylmuramoyl-(N-acetylglucosamine)-L-ala-D-glu-meso-2,6-diaminopimeloyl-D-ala-D-ala -> Peptidoglycan polymer (n subunits) + CO2 + Undecaprenyl diphosphate | cytoplasm | - | HMPREF0506_RS00085 or HMPREF0506_RS05125 | -
UDCPDP: undecaprenyl-diphosphatase | H2O + Undecaprenyl diphosphate -> H+ + phosphate + Undecaprenyl phosphate | cytoplasm | 3.6.1.27 | - | -
TECAGE: Teichoic acid glucose substituted export | Peptidoglycan polymer (n-1 subunits) + Prenol-45n teichoic acid-glucose substituted <-> glycerol teichoic acid (n=45), linked, glucose substituted + Undecaprenyl phosphate | cytoplasm | - | - | -
TECAUE: Teichoic acid unsubstituted export | Peptidoglycan polymer (n-1 subunits) + Prenol-45n teichoic acid <-> glycerol teichoic acid (n=45), linked, unsubstituted + Undecaprenyl phosphate | cytoplasm | - | - | -
PGPGT: Polyglycerol-phosphate alpha-glucosyltransferase | Prenol-45n teichoic acid + 45 UDPglucose <-> 45 H+ + Prenol-45n teichoic acid-glucose substituted + 45 UDP | cytoplasm | - | HMPREF0506_RS09440 | -
ETHAAL: Ethanolamine ammonia-lyase | Ethanolamine -> Acetaldehyde + Ammonium | cytoplasm | 4.3.1.7 | WP_005720012.1 or HMPREF0506_RS06190 | -
G1PACT: glucosamine-1-phosphate N-acetyltransferase | Acetyl-CoA + D-Glucosamine 1-phosphate -> N-Acetyl-D-glucosamine 1-phosphate + CoA + H+ | cytoplasm | 2.3.1.157 | 491076.4.221_5_4.peg | -
GLNSP1: glutamine synthetase (uaaAgld) | ATP + Ammonium + Undecaprenyl-diphospho-N-acetylmuramoyl-(N-acetylglucosamine)-L-alanyl-D-glutamyl-L-lysyl-D-alanyl-D-alanine -> ADP + H+ + phosphate + Undecaprenyl-diphospho-N-acetylmuramoyl-(N-acetylglucosamine)-L-alanyl-D-glutaminyl-L-lysyl-D-alanyl-D-alanine | cytoplasm | 6.3.1.2 | HMPREF0506_RS05500 | -
HDG3PACT: Hexadecanoyl(palmitoyl)-glycerol-3-phosphate O-acyltransferase | Glycerol 3-phosphate + fa6coa,Iso-C16:0 CoA Isohexadecanoyl-CoA <-> 1-hexadecanoyl-sn-glycerol 3-phosphate + CoA | cytoplasm | - | HMPREF0506_RS05040 and HMPREF0506_RS04190 | -
PGAMT: phosphoglucosamine mutase | D-Glucosamine 1-phosphate <-> D-Glucosamine 6-phosphate | cytoplasm | 5.4.2.10 | 491076.4.498_3.peg or 491076.4.534_3.peg | -
SGAT: Stearoyl-glycerol-3-phosphate O-acyltransferase | Glycerol 3-phosphate + Stearoyl-CoA (n-C18:0CoA) -> 1-octadecanoyl-sn-glycerol 3-phosphate + CoA | cytoplasm | - | HMPREF0506_RS05040 and HMPREF0506_RS04190 | -
TDG3PACT: Tetradecanoyl-CoA(myristoyl)-glycerol-3-phosphate O-acyltransferase | Glycerol 3-phosphate + Tetradecanoyl-CoA (n-C14:0CoA) <-> 1-tetradecanoyl-sn-glycerol 3-phosphate + CoA | cytoplasm | - | HMPREF0506_RS05040 and HMPREF0506_RS04190 | -
TECA1S140: myristoyl-lipoteichoic acid synthesis (n=24), linked, unsubstituted | 24 CDPglycerol + Diglucosyl-1,2 dimyristoylglycerol <-> 24 CMP + 24 H+ + Myristoyllipoteichoic acid (n=24), linked, unsubstituted | cytoplasm | 2.7.8.12 | HMPREF0506_RS09465 | -
TECA2S140: Myristoyl-lipoteichoic acid synthesis n=24 linked glucose substituted | Myristoyllipoteichoic acid (n=24), linked, unsubstituted + 24 UDPglucose <-> 24 H+ + Myristoyllipoteichoic acid (n=24), linked, glucose substituted + 24 UDP | cytoplasm | - | HMPREF0506_RS09440 | -
TECA3S140: Myristoyl-lipoteichoic acid synthesis n=24 unlinked D-alanine substituted | 24 D-alanine + 24 ATP + Myristoyllipoteichoic acid (n=24), linked, unsubstituted -> 24 AMP + 24 H2O + Myristoyllipoteichoic acid (n=24), linked, D-alanine substituted + 24 Diphosphate | cytoplasm | - | HMPREF0506_RS06065 | -
TECA5S140: myristoyl-lipoteichoic acid synthesis (n=24), linked, N-acetylglucosamine substituted | Myristoyllipoteichoic acid (n=24), linked, unsubstituted + 24 UDP-N-acetyl-alpha-D-glucosamine(2-) <-> 24 H+ + Myristoyllipoteichoic acid (n=24), linked, N-acetyl-D-glucosamine + 24 UDP | cytoplasm | 2.7.8.- | HMPREF0506_RS01835 | -
TECA1S160: palmitoyl-lipoteichoic acid synthesis (n=24), linked, unsubstituted | 24 CDPglycerol + Diglucosyl-1,2 dipalmitoylglycerol <-> 24 CMP + 24 H+ + Palmitoyllipoteichoic acid (n=24), linked, unsubstituted | cytoplasm | 2.7.8.12 | HMPREF0506_RS09465 | -
TECA2S160: Palmitoyl-lipoteichoic acid synthesis n=24 linked glucose substituted | Palmitoyllipoteichoic acid (n=24), linked, unsubstituted + 24 UDPglucose <-> 24 H+ + Palmitoyllipoteichoic acid (n=24), linked, glucose substituted + 24 UDP | cytoplasm | - | HMPREF0506_RS09440 | -
TECA3S160: Palmitoyl-lipoteichoic acid synthesis n=24 unlinked D-alanine substituted | 24 D-alanine + 24 ATP + Palmitoyllipoteichoic acid (n=24), linked, unsubstituted -> 24 AMP + 24 H2O + Palmitoyllipoteichoic acid (n=24), linked, D-alanine substituted + 24 Diphosphate | cytoplasm | - | HMPREF0506_RS06065 | -
TECA5S160: palmitoyl-lipoteichoic acid synthesis (n=24), linked, N-acetylglucosamine substituted | Palmitoyllipoteichoic acid (n=24), linked, unsubstituted + 24 UDP-N-acetyl-alpha-D-glucosamine(2-) <-> 24 H+ + Palmitoyllipoteichoic acid (n=24), linked, N-acetyl-D-glucosamine + 24 UDP | cytoplasm | 2.7.8.- | HMPREF0506_RS01835 | -
TECA1S180: stearoyl-lipoteichoic acid synthesis (n=24), linked, unsubstituted | 24 CDPglycerol + Diglucosyl-1,2 distearoylglycerol <-> 24 CMP + 24 H+ + Stearoyllipoteichoic acid (n=24), linked, unsubstituted | cytoplasm | 2.7.8.12 | HMPREF0506_RS09465 | -
TECA2S180: Stearoyl-lipoteichoic acsd synthesis n=24 linked glucose substituted | Stearoyllipoteichoic acid (n=24), linked, unsubstituted + 24 UDPglucose <-> 24 H+ + Stearoyllipoteichoic acid (n=24), linked, glucose substituted + 24 UDP | cytoplasm | - | HMPREF0506_RS09440 | -
TECA3S180: Stearoyl-lipoteichoic acid synthesis n=24 unlinked D-alanine substituted | 24 D-alanine + 24 ATP + Stearoyllipoteichoic acid (n=24), linked, unsubstituted -> 24 AMP + 24 H2O + 24 Diphosphate + Stearoyllipoteichoic acid (n=24), linked, D-alanine substituted | cytoplasm | - | HMPREF0506_RS06065 | -
TECA5S180: stearoyl-lipoteichoic acid synthesis (n=24), linked, N-acetylglucosamine substituted | Stearoyllipoteichoic acid (n=24), linked, unsubstituted + 24 UDP-N-acetyl-alpha-D-glucosamine(2-) <-> 24 H+ + Stearoyllipoteichoic acid (n=24), linked, N-acetyl-D-glucosamine + 24 UDP | cytoplasm | 2.7.8.- | HMPREF0506_RS01835 | -
TECA1SAI15: anteisopentadecanoyl-lipoteichoic acid synthesis (n=24), linked, unsubstituted | 24 CDPglycerol + Diglucosyl-1,2 dianteisopentadecanoylglycerol <-> Anteisopentadecanoyllipoteichoic acid (n=24), linked, unsubstituted + 24 CMP + 24 H+ | cytoplasm | 2.7.8.12 | HMPREF0506_RS09465 | -
TECA2SAI15: Anteisopentadecanoyl-lipoteichoic acid synthesis n=24 linked glucose substituted | Anteisopentadecanoyllipoteichoic acid (n=24), linked, unsubstituted + 24 UDPglucose <-> Anteisopentadecanoyllipoteichoic acid (n=24), linked, glucose substituted + 24 H+ + 24 UDP | cytoplasm | - | HMPREF0506_RS09440 | -
TECA3SAI15: Anteisopentadecanoyl-lipoteichoic acid synthesis n=24 unlinked D-alanine substituted | Anteisopentadecanoyllipoteichoic acid (n=24), linked, unsubstituted + 24 D-alanine + 24 ATP -> Anteisopentadecanoyllipoteichoic acid (n=24), linked, D-alanine substituted + 24 AMP + 24 H2O + 24 Diphosphate | cytoplasm | - | HMPREF0506_RS06065 | -
TECA5SAI15: anteisopentadecanoyl-lipoteichoic acid synthesis (n=24), linked, N-acetylglucosamine substituted | Anteisopentadecanoyllipoteichoic acid (n=24), linked, unsubstituted + 24 UDP-N-acetyl-alpha-D-glucosamine(2-) <-> Anteisopentadecanoyllipoteichoic acid (n=24), linked, N-acetyl-D-glucosamine + 24 H+ + 24 UDP | cytoplasm | 2.7.8.- | HMPREF0506_RS01835 | -
TECA1SAI17: anteisoheptadecanoyl-lipoteichoic acid synthesis (n=24), linked, unsubstituted | 24 CDPglycerol + Diglucosyl-1,2 dianteisoheptadecanoylglycerol <-> Anteisoheptadecanoyllipoteichoic acid (n=24), linked, unsubstituted + 24 CMP + 24 H+ | cytoplasm | 2.7.8.12 | HMPREF0506_RS09465 | -
TECA2SAI17: Anteisoheptadecanoyl-lipoteichoic acid synthesis n=24 linked glucose substituted | Anteisoheptadecanoyllipoteichoic acid (n=24), linked, unsubstituted + 24 UDPglucose <-> Anteisoheptadecanoyllipoteichoic acid (n=24), linked, glucose substituted + 24 H+ + 24 UDP | cytoplasm | - | HMPREF0506_RS09440 | -
TECA3SAI17: Anteisoheptadecanoyl-lipoteichoic acid synthesis n=24 unlinked D-alanine substituted | Anteisoheptadecanoyllipoteichoic acid (n=24), linked, unsubstituted + 24 D-alanine + 24 ATP -> Anteisoheptadecanoyllipoteichoic acid (n=24), linked, D-alanine substituted + 24 AMP + 24 H2O + 24 Diphosphate | cytoplasm | - | HMPREF0506_RS06065 | -
TECA5SAI17: anteisoheptadecanoyl-lipoteichoic acid synthesis (n=24), linked, N-acetylglucosamine substituted | Anteisoheptadecanoyllipoteichoic acid (n=24), linked, unsubstituted + 24 UDP-N-acetyl-alpha-D-glucosamine(2-) <-> Anteisoheptadecanoyllipoteichoic acid (n=24), linked, N-acetyl-D-glucosamine + 24 H+ + 24 UDP | cytoplasm | 2.7.8.- | HMPREF0506_RS01835 | -
TECA1SI14: isotetradecanoyl-lipoteichoic acid synthesis (n=24), linked, unsubstituted | 24 CDPglycerol + Diglucosyl-1,2 diisotetradecanoylglycerol <-> 24 CMP + 24 H+ + Isotetradecanoyllipoteichoic acid (n=24), linked, unsubstituted | cytoplasm | 2.7.8.12 | HMPREF0506_RS09465 | -
TECA2SI14: Isotetradecanoyl-lipoteichoic acid synthesis n=24 linked glucose substituted | Isotetradecanoyllipoteichoic acid (n=24), linked, unsubstituted + 24 UDPglucose <-> 24 H+ + Isotetradecanoyllipoteichoic acid (n=24), linked, glucose substituted + 24 UDP | cytoplasm | - | HMPREF0506_RS09440 | -
TECA3SI14: Isotetradecanoyl-lipoteichoic acid synthesis n=24 unlinked D-alanine substituted | 24 D-alanine + 24 ATP + Isotetradecanoyllipoteichoic acid (n=24), linked, unsubstituted -> 24 AMP + 24 H2O + Isotetradecanoyllipoteichoic acid (n=24), linked, D-alanine substituted + 24 Diphosphate | cytoplasm | - | HMPREF0506_RS06065 | -
TECA5SI14: isotetradecanoyl-lipoteichoic acid synthesis (n=24), linked, N-acetylglucosamine substituted | Isotetradecanoyllipoteichoic acid (n=24), linked, unsubstituted + 24 UDP-N-acetyl-alpha-D-glucosamine(2-) <-> 24 H+ + Isotetradecanoyllipoteichoic acid (n=24), linked, N-acetyl-D-glucosamine + 24 UDP | cytoplasm | 2.7.8.- | HMPREF0506_RS01835 | -
TECA1SI15: isopentadecanoyl-lipoteichoic acid synthesis (n=24), linked, unsubstituted | 24 CDPglycerol + Diglucosyl-1,2 diisopentadecanoylglycerol <-> 24 CMP + 24 H+ + Isopentadecanoyllipoteichoic acid (n=24), linked, unsubstituted | cytoplasm | 2.7.8.12 | HMPREF0506_RS09465 | -
TECA2SI15: Isopentadecanoyl-lipoteichoic acid synthesis n=24 linked glucose substituted | Isopentadecanoyllipoteichoic acid (n=24), linked, unsubstituted + 24 UDPglucose <-> 24 H+ + Isopentadecanoyllipoteichoic acid (n=24), linked, glucose substituted + 24 UDP | cytoplasm | - | HMPREF0506_RS09440 | -
TECA3SI15: Isopentadecanoyl-lipoteichoic acid synthesis n=24 unlinked D-alanine substituted | 24 D-alanine + 24 ATP + Isopentadecanoyllipoteichoic acid (n=24), linked, unsubstituted -> 24 AMP + 24 H2O + Isopentadecanoyllipoteichoic acid (n=24), linked, D-alanine substituted + 24 Diphosphate | cytoplasm | - | HMPREF0506_RS06065 | -
TECA5SI15: isopentadecanoyl-lipoteichoic acid synthesis (n=24), linked, N-acetylglucosamine substituted | Isopentadecanoyllipoteichoic acid (n=24), linked, unsubstituted + 24 UDP-N-acetyl-alpha-D-glucosamine(2-) <-> 24 H+ + Isopentadecanoyllipoteichoic acid (n=24), linked, N-acetyl-D-glucosamine + 24 UDP | cytoplasm | 2.7.8.- | HMPREF0506_RS01835 | -
TECA1SI16: isohexadecanoyl-lipoteichoic acid synthesis (n=24), linked, unsubstituted | 24 CDPglycerol + Diglucosyl-1,2 diisohexadecanoylglycerol <-> 24 CMP + 24 H+ + Isohexadecanoyllipoteichoic acid (n=24), linked, unsubstituted | cytoplasm | 2.7.8.12 | HMPREF0506_RS09465 | -
TECA2SI16: Isohexadecanoyl-lipoteichoic acid synthesis n=24 linked glucose substituted | Isohexadecanoyllipoteichoic acid (n=24), linked, unsubstituted + 24 UDPglucose <-> 24 H+ + Isohexadecanoyllipoteichoic acid (n=24), linked, glucose substituted + 24 UDP | cytoplasm | - | HMPREF0506_RS09440 | -
TECA3SI16: Isohexadecanoyl-lipoteichoic acid synthesis n=24 unlinked D-alanine substituted | 24 D-alanine + 24 ATP + Isohexadecanoyllipoteichoic acid (n=24), linked, unsubstituted -> 24 AMP + 24 H2O + Isohexadecanoyllipoteichoic acid (n=24), linked, D-alanine substituted + 24 Diphosphate | cytoplasm | - | HMPREF0506_RS06065 | -
TECA5SI16: isohexadecanoyl-lipoteichoic acid synthesis (n=24), linked, N-acetylglucosamine substituted | Isohexadecanoyllipoteichoic acid (n=24), linked, unsubstituted + 24 UDP-N-acetyl-alpha-D-glucosamine(2-) <-> 24 H+ + Isohexadecanoyllipoteichoic acid (n=24), linked, N-acetyl-D-glucosamine + 24 UDP | cytoplasm | 2.7.8.- | HMPREF0506_RS01835 | -
TECA1SI17: isoheptadecanoyl-lipoteichoic acid synthesis (n=24), linked, unsubstituted | 24 CDPglycerol + Diglucosyl-1,2 diisoheptadecanoylglycerol <-> 24 CMP + 24 H+ + Isoheptadecanoyllipoteichoic acid (n=24), linked, unsubstituted | cytoplasm | 2.7.8.12 | HMPREF0506_RS09465 | -
TECA2SI17: Isoheptadecanoyl-lipoteichoic acid synthesis n=24 linked glucose substituted | Isoheptadecanoyllipoteichoic acid (n=24), linked, unsubstituted + 24 UDPglucose <-> 24 H+ + Isoheptadecanoyllipoteichoic acid (n=24), linked, glucose substituted + 24 UDP | cytoplasm | - | HMPREF0506_RS09440 | -
TECA3SI17: Isoheptadecanoyl-lipoteichoic acid synthesis n=24 unlinked D-alanine substituted | 24 D-alanine + 24 ATP + Isoheptadecanoyllipoteichoic acid (n=24), linked, unsubstituted -> 24 AMP + 24 H2O + Isoheptadecanoyllipoteichoic acid (n=24), linked, D-alanine substituted + 24 Diphosphate | cytoplasm | - | HMPREF0506_RS06065 | -
TECA5SI17: isoheptadecanoyl-lipoteichoic acid synthesis (n=24), linked, N-acetylglucosamine substituted | Isoheptadecanoyllipoteichoic acid (n=24), linked, unsubstituted + 24 UDP-N-acetyl-alpha-D-glucosamine(2-) <-> 24 H+ + Isoheptadecanoyllipoteichoic acid (n=24), linked, N-acetyl-D-glucosamine + 24 UDP | cytoplasm | 2.7.8.- | HMPREF0506_RS01835 | -
UAPGR: UDP-N-acetylenolpyruvoylglucosamine reductase | H+ + NADPH + UDP-N-acetyl-3-O-(1-carboxyvinyl)-D-glucosamine -> NADP+ + UDP-N-acetylmuramate | cytoplasm | 1.1.1.158 | WP_005718707.1 or HMPREF0506_RS02045 | -
UAMAS: UDP-N-acetylmuramoyl-L-alanine synthetase | L-alanine + ATP + UDP-N-acetylmuramate -> ADP + H+ + phosphate + UDP-N-acetylmuramoyl-L-alanine | cytoplasm | 6.3.2.8 | HMPREF0506_RS00175 | -
UAMAGS: UDP-N-acetylmuramoyl-L-alanyl-D-glutamate synthetase | ATP + D-Glutamate + UDP-N-acetylmuramoyl-L-alanine -> ADP + H+ + phosphate + UDP-N-acetylmuramoyl-L-alanyl-D-glutamate | cytoplasm | 6.3.2.9 | murD [WP_005718839.1] or HMPREF0506_RS02520 | -
AMAGLL: UDP-N-acetylmuramoyl-L-alanyl-D-glutamate:L-lysine ligase | ATP + L-lysine + UDP-N-acetylmuramoyl-L-alanyl-D-glutamate <-> ADP + H+ + phosphate + UDP-N-acetylmuramoyl-L-alanyl-alpha-D-glutamyl-L-lysine | cytoplasm | - | WP_005722218.1 or HMPREF0506_RS05530 | -
UAAGDS: UDP-N-acetylmuramoyl-L-alanyl-D-glutamyl-meso-2,6-diaminopimelate synthetase | meso-2,6-Diaminoheptanedioate + ATP + UDP-N-acetylmuramoyl-L-alanyl-D-glutamate -> ADP + H+ + phosphate + UDP-N-acetylmuramoyl-L-alanyl-D-gamma-glutamyl-meso-2,6-diaminopimelate | cytoplasm | 6.3.2.13 | - | -
UGMDDS: UDP-N-acetylmuramoyl-L-alanyl-D-glutamyl-meso-2,6-diaminopimeloyl-D-alanyl-D-alanine synthetase | D-Alanyl-D-alanine + ATP + UDP-N-acetylmuramoyl-L-alanyl-D-gamma-glutamyl-meso-2,6-diaminopimelate -> ADP + H+ + phosphate + UDP-N-acetylmuramoyl-L-alanyl-D-glutamyl-meso-2,6-diaminopimeloyl-D-alanyl-D-alanine | cytoplasm | 6.3.2.15 | - | -
UDCPDPS: Undecaprenyl diphosphate synthase | Farnesyl diphosphate + 8 Isopentenyl diphosphate -> 8 Diphosphate + Undecaprenyl diphosphate | cytoplasm | 2.5.1.31 | HMPREF0506_RS03990 | -
URFGTT | 2-Octaprenyl-6-methoxy-1,4-benzoquinone + S-Adenosyl-L-methionine -> 2-Octaprenyl-3-methyl-6-methoxy-1,4-benzoquinone + S-Adenosyl-L-homocysteine + H+ | cytoplasm | 2.1.1.- | 491076.4.1782_13.peg | -

Genes: HMPREF0506_RS01835, HMPREF0506_RS06065, HMPREF0506_RS06055, HMPREF0506_RS06050, WP_005719981.1, HMPREF0506_RS06060, WP_005722218.1, HMPREF0506_RS05530, WP_005718838.1, HMPREF0506_RS02515, HMPREF0506_RS09465, WP_005720012.1, HMPREF0506_RS06190, 491076.4.221_5_4.peg, HMPREF0506_RS05500, HMPREF0506_RS05040, HMPREF0506_RS04190, HMPREF0506_RS00085, HMPREF0506_RS05125, 491076.4.498_3.peg, 491076.4.534_3.peg, HMPREF0506_RS09440, WP_005718840.1, HMPREF0506_RS02525, murD, HMPREF0506_RS02520, HMPREF0506_RS00175, WP_005718707.1, HMPREF0506_RS02045, HMPREF0506_RS03990, 491076.4.1782_13.peg